# Nucleotide metabolism - Chryseobacterium wangxinyae
KEGG pathway cwg01232
Organism: Chryseobacterium wangxinyae (Prokaryotes > Bacteria > Bacteroidota > Chryseobacterium)
Genes are placed on KEGG's reference pathway by orthology. The organism may not use every step.
Only part of this genome's gene assignments is listed here.
Class: Pathway map

[Reactions]
Hypoxanthine => Xanthine. Hypoxanthine + NAD+ + H2O <=> Xanthine + NADH + H+ (R01768, EC 1.17.1.4). Catalysed by xanthine dehydrogenase YagT iron-sulfur-binding subunit: PGH12_00510.
Xanthosine 5'-phosphate => GMP. ATP + Xanthosine 5'-phosphate + Ammonia <=> AMP + Diphosphate + GMP (R01230, EC 6.3.5.2). Catalysed by GMP synthase (glutamine-hydrolysing): guaA (PGH12_00160).
Xanthosine 5'-phosphate => GMP. ATP + Xanthosine 5'-phosphate + L-Glutamine + H2O <=> AMP + Diphosphate + GMP + L-Glutamate (R01231, EC 6.3.5.2). Catalysed by GMP synthase (glutamine-hydrolysing): guaA.
Hypoxanthine => IMP. IMP + Diphosphate <=> Hypoxanthine + 5-Phospho-alpha-D-ribose 1-diphosphate (R01132, EC 2.4.2.8). Catalysed by hypoxanthine phosphoribosyltransferase: hpt (PGH12_07370).
Guanine => GMP. GMP + Diphosphate <=> Guanine + 5-Phospho-alpha-D-ribose 1-diphosphate (R01229, EC 2.4.2.8). Catalysed by hypoxanthine phosphoribosyltransferase: hpt.
Uridine => UMP. ATP + Uridine <=> ADP + UMP (R00964, EC 2.7.1.48). Catalysed by uridine kinase: udk (PGH12_04075).
Uridine => UMP. GTP + Uridine <=> GDP + UMP (R00968, EC 2.7.1.48). Catalysed by uridine kinase: udk.
Cytidine => CMP. ATP + Cytidine <=> ADP + CMP (R00513, EC 2.7.1.48). Catalysed by uridine kinase: udk.
Cytidine => CMP. GTP + Cytidine <=> GDP + CMP (R00517, EC 2.7.1.48). Catalysed by uridine kinase: udk.
Xanthine => Xanthosine 5'-phosphate. Xanthosine 5'-phosphate + Diphosphate <=> Xanthine + 5-Phospho-alpha-D-ribose 1-diphosphate (R02142, EC 2.4.2.8). Catalysed by hypoxanthine phosphoribosyltransferase: hpt.
